Pyruvate metabolism in Escherichia coli str. K-12 substr. MG1655
Subsystem of Published model iAF1260, a genome-scale metabolic model of Escherichia coli str. K-12 substr. MG1655. It holds 9 reactions and 36 genes.
The model file names no subsystems; reactions are grouped by the subsystem or pathway that their identifiers have in BiGG, VMH, KEGG or MetaCyc, so a group may be only a fragment of its pathway.

1. acetate kinase, EC 2.7.2.1, 2.7.2.15
   Acetate + ATP <=> Acetyl phosphate + ADP  (cytosol)
   Genes: ackA [b2296] or tdcD [b3115] or purT [b1849]

2. phosphotransacetylase, EC 2.3.1.8
   Acetyl-CoA + Phosphate <=> Acetyl phosphate + CoA  (cytosol)
   Genes: pta [b2297] or eutD [b2458]

3. acetyl-CoA synthetase, EC 6.2.1.1
   Acetate + ATP + CoA => Acetyl-CoA + AMP + Diphosphate  (cytosol)
   Genes: acs [b4069]

4. acetaldehyde dehydrogenase (acetylating), EC 1.2.1.10
   Acetaldehyde + CoA + NAD+ <=> Acetyl-CoA + H+ + NADH  (cytosol)
   Genes: adhE [b1241] or mhpF [b0351]

5. alcohol dehydrogenase (ethanol), EC 1.1.1.1, 1.1.1.71
   Ethanol + NAD+ <=> Acetaldehyde + H+ + NADH  (cytosol)
   Genes: adhP [b1478] or frmA [b0356] or adhE [b1241]

6. D-lactate dehydrogenase, EC 1.1.1.28
   D-Lactate + NAD+ <=> H+ + NADH + Pyruvate  (cytosol)
   Genes: dld [b2133] or ldhA [b1380]

7. pyruvate formate lyase, EC 2.3.1.54
   CoA + Pyruvate => Acetyl-CoA + Formate  (cytosol)
   Genes: (pflD [b3951] and pflC [b3952]) or (grcA [b2579] and (pflA [b0902] and pflB [b0903])) or (pflA [b0902] and tdcE [b3114]) or (pflA [b0902] and pflB [b0903])

8. Formate-hydrogen lyase
   Formate + H+ => CO2 + H2  (cytosol)
   Genes: ((hyfB [b2482] and hyfG [b2487] and hyfH [b2488] and hyfD [b2484] and hyfJ [b2490] and hyfI [b2489] and hyfC [b2483] and hyfF [b2486] and hyfA [b2481] and hyfE [b2485]) and fdhF [b4079]) or (fdhF [b4079] and (hycE [b2721] and hycC [b2723] and hycB [b2724] and hycD [b2722] and hycF [b2720] and hycG [b2719])) Closed in the default model.

9. oxaloacetate decarboxylase, EC 1.1.1.38, 1.1.1.40, 4.1.1.3
   H+ + Oxaloacetate => CO2 + Pyruvate  (cytosol)
   Genes: eda [b1850]